Cysteine Metabolism in an organism or community that the file does not name
Subsystem of iSF1195 (SBRG/bigg_models), a genome-scale metabolic model of an organism or community that the file does not name. It holds 13 reactions and 24 genes.

reaction | equation | compartment | EC | gene rule | PMID
Alanyl aminopeptidase (cys-gly) | H2O + Cys-Gly → Glycine + L-Cysteine | cytosol | 3.4.11.1, 3.4.11.2, 3.4.11.23 | SF0285 or SF0929 or SF4229 or SF2570 | -
Cysteine Desulfhydrase | L-Cysteine + H2O → Hydrogen sulfide + Ammonium + Pyruvate | cytosol | 4.4.1.1, 4.4.1.28, 4.4.1.8 | SF3754 or SF3053 | -
Cysteine synthase | O-Acetyl-L-serine + Hydrogen sulfide → L-Cysteine + H+ + Acetate | cytosol | 2.5.1.47, 2.5.1.65 | SF2469 or SF2476 | -
D-cysteine desulfhydrase | D-Cysteine + H2O → Hydrogen sulfide + Ammonium + Pyruvate | cytosol | 4.4.1.15 | SF1962 | -
L-cysteine sulfinic acid desulfurase | 3-Sulfino-L-alanine + 2 H+ → L-Alanine + sulfur dioxide | cytosol | 4.1.1.12, 4.4.1.1 | SF2824 | -
Sulfate adenyltransferase | GTP + Sulfate + ATP + H2O → GDP + Adenosine 5'-phosphosulfate + Phosphate + Diphosphate | cytosol | 2.7.7.4 | SF2774 and SF2775 | -
Adenylyl-sulfate kinase | Adenosine 5'-phosphosulfate + ATP → ADP + H+ + 3'-Phosphoadenylyl sulfate | cytosol | 2.7.1.25 | SF2773 | -
Phosphoadenylyl-sulfate reductase (thioredoxin) | Reduced thioredoxin + 3'-Phosphoadenylyl sulfate → Sulfite + Adenosine 3',5'-bisphosphate + Oxidized thioredoxin + 2 H+ | cytosol | 1.8.4.8 | (SF2778 and SF2644) or (SF2778 and SF3854) | -
3',5'-bisphosphate nucleotidase | Adenosine 3',5'-bisphosphate + H2O → Phosphate + AMP | cytosol | 3.1.3.7, 3.1.3.97 | SF4272 | -
SULRi | Sulfite + 3 Nicotinamide adenine dinucleotide phosphate - reduced + 5 H+ → 3 Nicotinamide adenine dinucleotide phosphate + 3 H2O + Hydrogen sulfide | cytosol | - | SF2779 and SF2780 | -
Phosphoadenylyl-sulfate reductase (glutaredoxin) | 3'-Phosphoadenylyl sulfate + glutaredoxin (reduced) → Sulfite + glutaredoxin (oxidized) + Adenosine 3',5'-bisphosphate + 2 H+ | cytosol | 1.8.4.8 | (SF2778 and SF0802) or (SF2778 and SF1070) or (SF2778 and SF1682) or (SF2778 and SF3649) | -
Serine O-acetyltransferase | Acetyl-CoA + L-Serine ⇌ Coenzyme A + O-Acetyl-L-serine | cytosol | 2.3.1.30 | SF3646 | -
S-sulfo-L-cysteine sulfite lyase | S-Sulfo-L-cysteine + 2 Reduced glutathione → Sulfite + Oxidized glutathione + L-Cysteine + H+ | cytosol | - | - | -

Genes: SF2773, SF0285, SF0929, SF4229, SF2570, SF4272, SF1962, SF3754, SF3053, SF2469, SF2476, SF2824, SF2778, SF2644, SF3854, SF0802, SF1070, SF1682, SF3649, SF2774, SF2775, SF3646, SF2779, SF2780